One subsystem of Escherichia_8 (cgj-tang/MAMBO_MCMC_run), a genome-scale metabolic model of Escherichia coli O157:H7 str. EC4024: 10 reactions and 7 genes.
The model file names no subsystems; reactions are grouped by the subsystem or pathway that their identifiers have in BiGG, VMH, KEGG or MetaCyc, so a group may be only a fragment of its pathway.

1. 5-methyltetrahydrofolate:NADP+ oxidoreductase, EC 1.5.1.20
   NADP + 5-Methyltetrahydrofolate ⇌ NADPH + H+ + 5-10-Methylenetetrahydrofolate  (cytosol_0)
   Genes: fig|444454.5.peg.3979

2. 5,10-methylenetetrahydrofolate:NADP+ oxidoreductase, EC 1.5.1.5
   NADP + 5-10-Methylenetetrahydrofolate ⇌ NADPH + 5-10-Methenyltetrahydrofolate  (cytosol_0)
   Genes: (fig|444454.5.peg.5075) and (fig|444454.5.peg.5075)

3. 5,10-Methenyltetrahydrofolate 5-hydrolase(decyclizing), EC 3.5.4.9
   H2O + 5-10-Methenyltetrahydrofolate ⇌ H+ + 10-Formyltetrahydrofolate  (cytosol_0)
   Genes: (fig|444454.5.peg.5075) and (fig|444454.5.peg.5075)

4. rxn03005, EC 2.1.2.2
   2 H+ + Tetrahydrofolate + N-Formyl-GAR ⇌ H2O + 5-10-Methenyltetrahydrofolate + GAR  (cytosol_0)
   Genes: fig|444454.5.peg.2384

5. S Aminomethyldihydrolipoylprotein 6S tetrahydrofolate aminomethyltransferase ammonia forming, EC 2.1.2.10
   H2O + 5-10-Methenyltetrahydrofolate ⇌ H+ + 5-Formyltetrahydrofolate  (cytosol_0)
   Genes: fig|444454.5.peg.2384

6. 5-Formyltetrahydrofolate:L-glutamate N-formiminotransferase, EC 2.1.2.5
   L-Glutamate + 5-Formyltetrahydrofolate ⇌ H+ + Tetrahydrofolate + N-Formyl-L-glutamate  (cytosol_0)
   Genes: fig|444454.5.peg.3222

7. 5,6,7,8-Tetrahydrofolate:NADP+ oxidoreductase, EC 1.5.1.3
   NADP + Tetrahydrofolate ⇌ NADPH + H+ + Dihydrofolate  (cytosol_0)
   Genes: (fig|444454.5.peg.5590) or (fig|444454.5.peg.4514)

8. Dihydrofolate:NADP+ oxidoreductase, EC 1.5.1.3
   NADP + Dihydrofolate ⇌ NADPH + H+ + Folate  (cytosol_0)
   Genes: (fig|444454.5.peg.5590) or (fig|444454.5.peg.4514)

9. 5-Formyltetrahydrofolate cyclo-ligase (ADP-forming), EC 6.3.3.2
   ATP + 5-Formyltetrahydrofolate → ADP + Phosphate + 5-10-Methenyltetrahydrofolate  (cytosol_0)
   Genes: fig|444454.5.peg.2829

10. 5-methyltetrahydrofolate:NAD+ oxidoreductase, EC 1.5.1.20
   NAD + 5-Methyltetrahydrofolate ⇌ NADH + H+ + 5-10-Methylenetetrahydrofolate  (cytosol_0)
   Genes: fig|444454.5.peg.3979

Genes: fig|444454.5.peg.3979, fig|444454.5.peg.5075, fig|444454.5.peg.3222, fig|444454.5.peg.2829, fig|444454.5.peg.2384, fig|444454.5.peg.5590, fig|444454.5.peg.4514

Subsystem: One carbon pool by folate